AGORA2 Streptococcus mutans N3209: Exchange/demand reaction
Organism: Streptococcus mutans N3209
170 reactions and 125 genes.

reaction | equation | compartment | EC | gene rule | PMID
Demand for ATP, Cytosolic | ATP + H2O -> ADP + H+ + phosphate | cytosol | - | - | -
DNA replication | -> DNA replication | cytosol | - | SMU75_RS09230 and SMU75_RS09305 and (I6L88_RS00510 or WP_002269471.1 or SMU75_RS03110) and (WP_002271040.1 or SMU75_RS06250) and SMU75_RS03370 and SMU75_RS08240 and (WP_002273601.1 or SMU75_RS06245) and SMU75_RS08155 and SMU75_RS02750 and SMU75_RS06950 and SMU75_RS00965 and unknown gene and SMU75_RS06575 and (SMU75_RS07640 or WP_002273633.1 or WP_002263167.1) and (WP_024784947.1 or SMU75_RS0109405) and SMU75_RS06030 and (dnaA or SMU75_RS08235) and unknown gene and (SMU75_RS08970 or WP_019317700.1) and SMU75_RS06805 and SMU75_RS04765 and SMU75_RS03390 and (SMU75_RS04750 or topA) | -
Protein biosynthesis | -> Protein biosynthesis | cytosol | - | SMU75_RS05570 and SMU75_RS05330 and SMU75_RS01450 and SMU75_RS05525 and SMU75_RS05515 and SMU75_RS05560 and SMU75_RS07175 and SMU75_RS02170 and SMU75_RS05600 and SMU75_RS07155 and SMU75_RS05785 and (SMU75_RS06580 or fmt) and SMU75_RS02615 and SMU75_RS08455 and SMU75_RS05630 and SMU75_RS08135 and SMU75_RS08555 and SMU75_RS08330 and SMU75_RS01925 and unknown gene and SMU75_RS01180 and SMU75_RS06800 and SMU75_RS05475 and SMU75_RS02665 and SMU75_RS05520 and SMU75_RS05595 and SMU75_RS05505 and SMU75_RS03105 and SMU75_RS04985 and SMU75_RS05320 and SMU75_RS05550 and (SMU75_RS02880 or SMU75_RS08030 or SMU75_RS08335) and SMU75_RS03575 and SMU75_RS04565 and SMU75_RS02855 and SMU75_RS03570 and SMU75_RS07595 and SMU75_RS01460 and SMU75_RS05590 and SMU75_RS05480 and (WP_002268097.1 or SMU75_RS08285) and SMU75_RS07545 and SMU75_RS01095 and SMU75_RS05585 and SMU75_RS07955 and SMU75_RS02530 and SMU75_RS02525 and SMU75_RS08320 and SMU75_RS05510 and SMU75_RS05185 and SMU75_RS05565 and SMU75_RS05545 and (SMU75_RS01445 or SMU75_RS08315) and SMU75_RS07095 and SMU75_RS05920 and SMU75_RS00225 and SMU75_RS01930 and SMU75_RS06790 and SMU75_RS05460 and SMU75_RS05535 and SMU75_RS08470 and SMU75_RS04560 and SMU75_RS09035 and SMU75_RS05555 and SMU75_RS02210 and SMU75_RS01235 and SMU75_RS05500 and SMU75_RS07100 and SMU75_RS03005 and SMU75_RS05540 and SMU75_RS03115 and SMU75_RS05580 and SMU75_RS05405 and SMU75_RS05530 and SMU75_RS05575 and SMU75_RS05470 and SMU75_RS01455 | -
RNA transcription | -> RNA transcription | cytosol | - | SMU75_RS05465 and (SMU75_RS02635 or WP_002262511.1) and SMU75_RS01105 and SMU75_RS01110 and SMU75_RS05200 and SMU75_RS00525 and unknown genes and SMU75_RS06820 and (rnc or SMU75_RS06810) and SMU75_RS05420 and SMU75_RS03180 and SMU75_RS06825 | -
Boundary reactions, cytosol, leaves the system: 2-(Hydroxymethyl)phenol; 5-Methylthio-D-ribose; S-Adenosyl-4-methylthio-2-oxobutanoate; Hydroquinone; teichuronic acid (GlcA + GalNac, 45 repeating unit).
Boundary reactions, cytosol, both ways: 4,5-dihydroxy-2,3-pentanedione; Produced biomass; Peptidoglycan polymer (n-1 subunits).
Boundary reactions, extracellular space, both ways: 4-Aminobenzoate; 4-Amino-5-hydroxymethyl-2-methylpyrimidine; 7-Aminoclonazepam; chenodeoxycholate; L-cysteate(1-); Acetate; Acetaldehyde; N-acetyl-D-glucosamine; (R)-Acetoin; Adenine; Adenosylcobalamin; L-alanine; L-alanyl-L-aspartate; L-alanyl-L-glutamine; L-alanyl-L-glutamate; L-alanylglycine; L-alanyl-L-histidine; L-alanyl-L-leucine; L-alanyl-L-threonine; 7-Amino Nitrozepam; L-arabinose; Arbutin; L-arginine; Arsenobetaine; L-aspartate; Biotin; butanesulfonate; benzoate; Benzamide; calcium(2+); Cadmium; cellobiose; L-cysteinylglycine; Chloramphenicol; Choline; Cholate; Choline sulfate; Citrate; Chloride; Carbon dioxide; Co2+; L-Carnitine; crotonobetaine; Cu2+; L-cysteine; Clonazepam; deoxycholic acid; Gemcitabine; 2,2-Difluorodeoxyuridine; glycochenodeoxycholate; Diacetyl; ethanesulfonate; Ethanol; Fe2+; Fe3+; Ferrichrome; Folate; Formate; D-Fructose; D-Galactose; galactitol; D-Glucosamine; gamma-butyrobetaine; glycolaldehyde; glycocholate; D-glucose; L-glutamine; L-glutamate; Glycine; Glycyl-L-asparagine; Glycyl-L-aspartate; glycine betaine; Gly-Cys; Glycyl-L-glutamine; Glycyl-L-glutamate; Glycylleucine; Glycyl-L-methionine; Glycylphenylalanine; Glycylproline; Glycyl-L-tyrosine; Guanine; proton; Water; Hydrogen sulfide; hexanesulfonate; Hg2+; L-histidine; L-isoleucine; Chicory inulin; Isethionic acid; potassium; Kestose (2 fru, 1 glc inulin-type fructo-oligosaccharide); Kestopentaose (4 fru, 1 glc inulin-type fructo-oligosaccharide); Kestotetraose (3 fru, 1 glc inulin-type fructo-oligosaccharide); L-lactate; Lactose; L-leucine; L-lysine; Maltose; Maltohexaose; maltotriose; D-Mannose; mannotriose (beta-1,4); Melibiose; D-Methionine; L-methionine; L-methionyl-L-alanine; L-methionine-R-sulfoxide; L-Methionine Sulfoxide; magnesium; Mn2+; D-Mannitol; 3-(n-Morpholino)Propanesulfonic Acid; methanesulfonate; Nicotinate; Nicotinamide; Nitrosochloramphenicol; Ammonium; NMN; Nitrazepam, Benzalin, Neozepam; O2; Lead; L-phenylalanine; Protoheme; hydrogenphosphate; Pimelate; (R)-Pantothenate; L-proline; Putrescine; Pyridoxamine; Pyridoxine; Ubiquinone-8; Raffinose; Riboflavin; Salicin; D-glucitol; L-serine; sulfate; Spermidine; starch, structure 1 (1,6-{7[1,4-Glc], 4[1,4-Glc]}); starch, structure 2 (1,6-{2[1,4-Glc], [1,4-Glc]}); Stachyose; Succinate; Sucrose; sulfoacetate; Taurine; taurocholate; taurochenodeoxycholate; Taurodeoxycholic acid; Thiamin.
Boundary reactions, extracellular space, both ways: L-threonine; Trehalose; L-tryptophan; L-tyrosine; uracil; L-valine; xylitol; Zinc.